Lactobacillus reuteri strain KLR2001 (Tjmoutinho/Lactobacillus): Pentose and glucuronate interconversions
Organism: Limosilactobacillus reuteri
10 reactions and 15 genes.
The model file names no subsystems; reactions are grouped by the subsystem or pathway that their identifiers have in BiGG, VMH, KEGG or MetaCyc, so a group may be only a fragment of its pathway.

reaction | equation | compartment | EC | gene rule | PMID
ATP:D-ribulose 5-phosphotransferase | ATP + D-Ribulose <-> ADP + H+ + D-Ribulose5-phosphate | cytosol | 2.7.1.16, 2.7.1.47 | 1598_._293_._peg_._61 or 1598_._293_._peg_._1259 | -
D-xylose aldose-ketose-isomerase | Xylose <-> D-Lyxulose | cytosol | 5.3.1.5 | 1598_._293_._peg_._2037 | -
ATP:D-xylulose 5-phosphotransferase | ATP + D-Lyxulose <-> ADP + H+ + D-Xylulose5-phosphate | cytosol | 2.7.1.17 | 1598_._293_._peg_._2034 | -
L-ribulose-5-phosphate 4-epimerase | L-ribulose-5-phosphate <-> D-Xylulose5-phosphate | cytosol | 5.1.3.4 | 1598_._293_._peg_._60 | -
UTP:alpha-D-glucose-1-phosphate uridylyltransferase | UTP + Glucose-1-phosphate <-> PPi + UDP-glucose | cytosol | 2.7.7.9 | 1598_._293_._peg_._2209 | -
L-Arabitol:NADP+ 1-oxidoreductase | NADP + L-Lyxitol <-> NADPH + H+ + L-Arabinose | cytosol | 1.1.1.21 | 1598_._293_._peg_._413 or 1598_._293_._peg_._57 or 1598_._293_._peg_._651 or 1598_._293_._peg_._713 | -
L-Arabinose aldose-ketose-isomerase | L-Arabinose <-> L-Ribulose | cytosol | 5.3.1.4 | 1598_._293_._peg_._59 or (1598_._293_._peg_._1675 or 1598_._293_._peg_._1676) | -
ATP:L-ribulose 5-phosphotransferase | ATP + L-Ribulose <-> ADP + H+ + L-ribulose-5-phosphate | cytosol | 2.7.1.16 | 1598_._293_._peg_._61 | -
L-ribulose-5-phosphate 3-epimerase | L-ribulose-5-phosphate <-> L-Xylulose 5-phosphate | cytosol | 5.-.-.-, 5.1.3.1, 5.1.3.22 | 1598_._293_._peg_._1564 | -
L-xylulose 1-phosphate glycolaldehyde-lyase (glycerone-phosphate-forming) | L-Xylulose 1-phosphate <-> Glycerone-phosphate + Glycolaldehyde | cytosol | 4.1.2.19 | 1598_._293_._peg_._316 | -

Genes: 1598_._293_._peg_._2034, 1598_._293_._peg_._60, 1598_._293_._peg_._61, 1598_._293_._peg_._1259, 1598_._293_._peg_._59, 1598_._293_._peg_._1675, 1598_._293_._peg_._1676, 1598_._293_._peg_._2037, 1598_._293_._peg_._2209, 1598_._293_._peg_._1564, 1598_._293_._peg_._413, 1598_._293_._peg_._57, 1598_._293_._peg_._651, 1598_._293_._peg_._713, 1598_._293_._peg_._316